Cardiolipin Biosynthesis CL(15:0/18:1(9Z)/20:0/20:4(8Z,11Z,14Z,17Z)) (SMP0098041, PW099064)

Organism: Drosophila melanogaster
Category: Metabolite Pathway / Metabolic

Description
Cardiolipin (CL) is an important component of the inner mitochondrial membrane where it constitutes about 20% of the total lipid composition. It is essential for the optimal function of numerous enzymes that are involved in mitochondrial energy metabolism (Wikipedia). Cardiolipin biosynthesis occurs mainly in the mitochondria, but there also exists an alternative synthesis route for CDP-diacylglycerol that takes place in the endoplasmic reticulum. This second route may supplement this pathway. All membrane-localized enzymes are coloured dark green in the image. First, dihydroxyacetone phosphate (or glycerone phosphate) from glycolysis is used by the cytosolic enzyme glycerol-3-phosphate dehydrogenase [NAD(+)] to synthesize sn-glycerol 3-phosphate. Second, the mitochondrial outer membrane enzyme glycerol-3-phosphate acyltransferase esterifies an acyl-group to the sn-1 position of sn-glycerol 3-phosphate to form 1-acyl-sn-glycerol 3-phosphate (lysophosphatidic acid or LPA). Third, the enzyme 1-acyl-sn-glycerol-3-phosphate acyltransferase converts LPA into phosphatidic acid (PA or 1,2-diacyl-sn-glycerol 3-phosphate) by esterifying an acyl-group to the sn-2 position of the glycerol backbone. PA is then transferred to the inner mitochondrial membrane to continue cardiolipin synthesis. Fourth, magnesium-dependent phosphatidate cytidylyltransferase catalyzes the conversion of PA into CDP-diacylglycerol. Fifth, CDP-diacylglycerol--glycerol-3-phosphate 3-phosphatidyltransferase synthesizes phosphatidylglycerophosphate (PGP). Sixth, phosphatidylglycerophosphatase and protein-tyrosine phosphatase dephosphorylates PGP to form phosphatidylglycerol (PG). Last, cardiolipin synthase catalyzes the synthesis of cardiolipin by transferring a phosphatidyl group from a second CDP-diacylglycerol to PG. It requires a divalent metal cation cofactor.

Reactions
1. NADH + Dihydroxyacetone phosphate + Hydrogen Ion => NAD + Glycerol 3-phosphate; catalyst: Glycerol-3-phosphate dehydrogenase [NAD(+)], cytoplasmic (Gpdh)
2. Pentadecanoyl-CoA + Glycerol 3-phosphate => Coenzyme A + LPA(15:0/0:0); catalyst: BcDNA.GH07066 (mino)
3. Oleoyl-CoA + LPA(15:0/0:0) => Coenzyme A + PA(15:0/18:1(9Z)); catalyst: 1-acyl-sn-glycerol-3-phosphate acyltransferase (Agpat1)
4. Transport: PA(15:0/18:1(9Z)) [Mitochondrial Outer Membrane] => PA(15:0/18:1(9Z)) [Mitochondrial Inner Membrane]
5. PA(15:0/18:1(9Z)) + Cytidine triphosphate => CDP-DG(15:0/18:1(9Z)) + Pyrophosphate; catalyst: Phosphatidate cytidylyltransferase (CdsA-RA); EC 2.7.7.41
6. CDP-DG(15:0/18:1(9Z)) + Glycerol 3-phosphate => Cytidine monophosphate + PGP(15:0/18:1(9Z)); catalyst: CDP-diacylglycerol--glycerol-3-phosphate 3-phosphatidyltransferase (PL D); EC 2.7.8.5
7. Water + PGP(15:0/18:1(9Z)) => PG(15:0/18:1(9Z)) + Phosphate; catalyst: Phosphatidylglycerophosphatase and protein-tyrosine phosphatase 1 (PTPMT1)
8. PG(15:0/18:1(9Z)) + CDP-DG(20:0/20:4(8Z,11Z,14Z,17Z)) => Cytidine monophosphate + CL(15:0/18:1(9Z)/20:0/20:4(8Z,11Z,14Z,17Z)); catalyst: Probable cardiolipin synthase (CMP-forming) (CLS)

Linked pathways
Glycolysis via Dihydroxyacetone phosphate

Proteins
Phosphatidate cytidylyltransferase (CdsA-RA, B6IDT4); BcDNA.GH07066 (mino, Q9Y137); 1-acyl-sn-glycerol-3-phosphate acyltransferase (Agpat1, Q9VYJ4); Glycerol-3-phosphate dehydrogenase [NAD(+)], cytoplasmic (Gpdh, Q9VML0); CDP-diacylglycerol--glycerol-3-phosphate 3-phosphatidyltransferase (PL D, Q9VE36); Phosphatidylglycerophosphatase and protein-tyrosine phosphatase 1 (PTPMT1, Q9VCI6); Probable cardiolipin synthase (CMP-forming) (CLS, Q9VBN4)

Metabolites
CDP-DG(15:0/18:1(9Z)); CDP-DG(20:0/20:4(8Z,11Z,14Z,17Z)); CL(15:0/18:1(9Z)/20:0/20:4(8Z,11Z,14Z,17Z)); Coenzyme A; Cytidine monophosphate; Cytidine triphosphate; Dihydroxyacetone phosphate; Glycerol 3-phosphate; Hydrogen Ion; LPA(15:0/0:0); NAD; NADH; Oleoyl-CoA; PA(15:0/18:1(9Z)); PG(15:0/18:1(9Z)); PGP(15:0/18:1(9Z)); Pentadecanoyl-CoA; Phosphate; Pyrophosphate; Water

References
PMID 21676256, PMID 22409430, PMID 21985965, PMID 10731132, PMID 12537568, PMID 12537572